Pathway: Metabolic pathways - Micromonospora sp. B006 (part 5 of 8)
KEGG pathway micb01100
Organism: Micromonospora sp. B006 (Prokaryotes > Bacteria > Actinomycetota > Micromonospora)
Projected from a reference pathway through KEGG orthologs, so not all of it need apply to this organism.

## Further reactions
- Propanoyl-CoA <=> (S)-Methylmalonyl-CoA. ATP + Propanoyl-CoA + HCO3- <=> ADP + Orthophosphate + (S)-Methylmalonyl-CoA (R01859, EC 6.4.1.3). Catalysed by acetyl-CoA/propionyl-CoA/long-chain acyl-CoA carboxylase, biotin carboxylase, biotin carboxyl carrier protein: MicB006_0869; propionyl-CoA/long-chain acyl-CoA carboxylase carboxyl transferase subunit: MicB006_0887.
- (S)-Methylmalonyl-CoA <=> (R)-Methylmalonyl-CoA. (R)-Methylmalonyl-CoA <=> (S)-Methylmalonyl-CoA (R02765, EC 5.1.99.1). Catalysed by methylmalonyl-CoA/ethylmalonyl-CoA epimerase: MicB006_4118.
- (R)-Methylmalonyl-CoA <=> Succinyl-CoA (R00833, EC 5.4.99.2). Catalysed by methylmalonyl-CoA mutase, N-terminal domain: MicB006_0847.
- Long-chain trans-2-enoyl-[acyl-carrier protein] => Long-chain acyl-[acyl-carrier protein]. Long-chain acyl-[acyl-carrier protein] + NAD+ <=> Long-chain trans-2-enoyl-[acyl-carrier protein] + NADH + H+ (R13261, EC 1.3.1.118). Catalysed by meromycolic acid enoyl-[acyl-carrier protein] reductase: MicB006_3233.
- Very-long-chain trans-2-enoyl-[acyl-carrier protein] => Very-long-chain acyl-[acyl-carrier protein]. Very-long-chain acyl-[acyl-carrier protein] + NAD+ <=> Very-long-chain trans-2-enoyl-[acyl-carrier protein] + NADH + H+ (R13265, EC 1.3.1.118). Catalysed by meromycolic acid enoyl-[acyl-carrier protein] reductase: MicB006_3233.
- Ultra-long-chain mono-unsaturated trans-2-enoyl-[acyl-carrier protein] <=> Ultra-long-chain mono-unsaturated acyl-[acyl-carrier protein]. Ultra-long-chain mono-unsaturated acyl-[acyl-carrier protein] + NAD+ <=> Ultra-long-chain mono-unsaturated trans-2-enoyl-[acyl-carrier protein] + NADH + H+ (R13269, EC 1.3.1.118). Catalysed by meromycolic acid enoyl-[acyl-carrier protein] reductase: MicB006_3233.
- Ultra-long-chain di-unsaturated trans-2-enoyl-[acyl-carrier protein] <=> Ultra-long-chain di-unsaturated acyl-[acyl-carrier protein]. Ultra-long-chain di-unsaturated acyl-[acyl-carrier protein] + NAD+ <=> Ultra-long-chain di-unsaturated trans-2-enoyl-[acyl-carrier protein] + NADH + H+ (R13273, EC 1.3.1.118). Catalysed by meromycolic acid enoyl-[acyl-carrier protein] reductase: MicB006_3233.
- OPC8-CoA <=> trans-2-Enoyl-OPC8-CoA. OPC8-CoA + FAD <=> trans-2-Enoyl-OPC8-CoA + FADH2 (R07888, EC 1.3.3.6). Catalysed by acyl-CoA oxidase: MicB006_2887.
- 3-Oxo-OPC8-CoA <=> OPC6-CoA. OPC6-CoA + Acetyl-CoA <=> CoA + 3-Oxo-OPC8-CoA (R07891, EC 2.3.1.16). Catalysed by acetyl-CoA acyltransferase: MicB006_5684, MicB006_1646, MicB006_6176.
- OPC6-CoA <=> trans-2-Enoyl-OPC6-CoA. OPC6-CoA + FAD <=> trans-2-Enoyl-OPC6-CoA + FADH2 (R07892, EC 1.3.3.6). Catalysed by acyl-CoA oxidase: MicB006_2887.
- 3-Oxo-OPC6-CoA <=> OPC4-CoA. OPC4-CoA + Acetyl-CoA <=> CoA + 3-Oxo-OPC6-CoA (R07895, EC 2.3.1.16). Catalysed by acetyl-CoA acyltransferase: MicB006_5684, MicB006_1646, MicB006_6176.
- OPC4-CoA <=> trans-2-Enoyl-OPC4-CoA. OPC4-CoA + FAD <=> trans-2-Enoyl-OPC4-CoA + FADH2 (R07896, EC 1.3.3.6). Catalysed by acyl-CoA oxidase: MicB006_2887.
- 3-Oxo-OPC4-CoA <=> (+)-7-Isojasmonic acid CoA. (+)-7-Isojasmonic acid CoA + Acetyl-CoA <=> CoA + 3-Oxo-OPC4-CoA (R07899, EC 2.3.1.16). Catalysed by acetyl-CoA acyltransferase: MicB006_5684, MicB006_1646, MicB006_6176.
- Dolichyl phosphate <=> Dolichyl beta-D-glucosyl phosphate. UDP-glucose + Dolichyl phosphate <=> UDP + Dolichyl beta-D-glucosyl phosphate (R01005, EC 2.4.1.117). Catalysed by dolichyl-phosphate beta-glucosyltransferase: MicB006_2030.
- (2S)-Ethylmalonyl-CoA <=> (2R)-Ethylmalonyl-CoA (R09979, EC 5.1.99.1). Catalysed by methylmalonyl-CoA/ethylmalonyl-CoA epimerase: MicB006_4118.
- (2R)-Ethylmalonyl-CoA <=> (2S)-Methylsuccinyl-CoA (R09292, EC 5.4.99.63). Catalysed by ethylmalonyl-CoA mutase: MicB006_4135.
- 2-Oxoglutarate <=> L-Glutamate. L-Glutamate + NADP+ + H2O <=> 2-Oxoglutarate + Ammonia + NADPH + H+ (R00248, EC 1.4.1.13, 1.4.1.4). Catalysed by glutamate dehydrogenase (NADP+): MicB006_5908; glutamate synthase (NADPH) large chain: MicB006_3414; glutamate synthase (NADPH) small chain: MicB006_3413.
- D-Erythrose 4-phosphate + Glycerone phosphate <=> Sedoheptulose 1,7-bisphosphate. Sedoheptulose 1,7-bisphosphate <=> Glycerone phosphate + D-Erythrose 4-phosphate (R01829, EC 4.1.2.13). Catalysed by fructose-bisphosphate aldolase, class II: MicB006_0179.
- 5'-Methylthioadenosine <=> S-Methyl-5-thio-D-ribose 1-phosphate. 5'-Methylthioadenosine + Orthophosphate <=> Adenine + S-Methyl-5-thio-D-ribose 1-phosphate (R01402, EC 2.4.2.28). Catalysed by 5'-methylthioadenosine phosphorylase: MicB006_1074.
- Cobyrinate <=> Cob(II)yrinate a,c diamide. Cobyrinate + 2 L-Glutamine + 2 ATP + 2 H2O <=> Cob(II)yrinate a,c diamide + 2 L-Glutamate + 2 ADP + 2 Orthophosphate (R05815, EC 6.3.5.11). Catalysed by cobyrinic acid a,c-diamide synthase: MicB006_3997.
- trans-Anhydromevalonate 5-phosphate <=> Isopentenyl phosphate. trans-Anhydromevalonate 5-phosphate <=> Isopentenyl phosphate + CO2 (R12895, EC 4.1.1.126). Catalysed by flavin prenyltransferase: MicB006_0357.
- Chorismate <=> 2-Amino-2-deoxyisochorismate. 2-Amino-2-deoxyisochorismate + L-Glutamate <=> Chorismate + L-Glutamine (R08956, EC 2.6.1.86). Catalysed by 2-amino-4-deoxychorismate synthase: MicB006_2906, MicB006_3169.
- 2-Amino-2-deoxyisochorismate <=> (5S,6S)-6-Amino-5-hydroxycyclohexa-1,3-diene-1-carboxylate. 2-Amino-2-deoxyisochorismate + H2O <=> (5S,6S)-6-Amino-5-hydroxycyclohexa-1,3-diene-1-carboxylate + Pyruvate (R11463, EC 3.3.2.15). Catalysed by trans-2,3-dihydro-3-hydroxyanthranilic acid synthase: MicB006_2898.
- (5S,6S)-6-Amino-5-hydroxycyclohexa-1,3-diene-1-carboxylate <=> (1R,6S)-6-Amino-5-oxocyclohex-2-ene-1-carboxylate (R09707, EC 5.3.3.17). Catalysed by trans-2,3-dihydro-3-hydroxyanthranilate isomerase: MicB006_0706.
- 5-Methylphenazine-1-carboxylate <=> Pyocyanine. 5-Methylphenazine-1-carboxylate + NADH + Oxygen <=> Pyocyanine + NAD+ + CO2 + H2O (R11346, EC 1.14.13.218). Catalysed by 5-methylphenazine-1-carboxylate 1-monooxygenase: MicB006_2976.
- Dolichyl phosphate D-mannose + [Protein]-L-serine <=> (Man)1 (Ser/Thr)1. Dolichyl phosphate D-mannose + [Protein]-L-serine <=> Dolichyl phosphate + G13027 (R07620, EC 2.4.1.109). Catalysed by dolichyl-phosphate-mannose-protein mannosyltransferase: MicB006_0770.
- CTP + D-Ribitol 5-phosphate <=> CDP-ribitol. CTP + D-Ribitol 5-phosphate <=> Diphosphate + CDP-ribitol (R02921, EC 2.7.7.40). Catalysed by ribitol-5-phosphate 2-dehydrogenase (NADP+) / D-ribitol-5-phosphate cytidylyltransferase: MicB006_5138.
- 5-Aminopentanoate <=> 5-Oxopentanoate. 5-Aminopentanoate + 2-Oxoglutarate <=> 5-Oxopentanoate + L-Glutamate (R02274, EC 2.6.1.48). Catalysed by 4-aminobutyrate aminotransferase / (S)-3-amino-2-methylpropionate transaminase / 5-aminovalerate transaminase: MicB006_1028, MicB006_2064.
- 5-Oxopentanoate <=> Glutarate. 5-Oxopentanoate + NAD+ + H2O <=> Glutarate + NADH + H+ (R02401, EC 1.2.1.20). Catalysed by succinate-semialdehyde dehydrogenase / glutarate-semialdehyde dehydrogenase: MicB006_4131, MicB006_5026, MicB006_5246.
- Glutaryl-CoA <=> Crotonoyl-CoA. Glutaryl-CoA + Electron-transferring flavoprotein <=> Crotonoyl-CoA + Reduced electron-transferring flavoprotein + CO2 (R02488, EC 1.3.8.6). Catalysed by glutaryl-CoA dehydrogenase: MicB006_0536, MicB006_5040.
- 1,4-Dihydroxy-2-naphthoyl-CoA <=> 1,4-Dihydroxy-2-naphthoate. 1,4-Dihydroxy-2-naphthoyl-CoA + H2O <=> 1,4-Dihydroxy-2-naphthoate + CoA (R07262, EC 3.1.2.28). Catalysed by 1,4-dihydroxy-2-naphthoyl-CoA hydrolase: MicB006_5478.
- L-2-Aminoadipate <=> 2-Oxoadipate. L-2-Aminoadipate + 2-Oxoglutarate <=> 2-Oxoadipate + L-Glutamate (R01939, EC 2.6.1.39). Catalysed by 2-aminoadipate transaminase: MicB006_6182, MicB006_6301.
- Precorrin 5 <=> Precorrin 6X. Precorrin 6X + Acetate + S-Adenosyl-L-homocysteine <=> Precorrin 5 + S-Adenosyl-L-methionine + H2O (R05219, EC 2.1.1.152). Catalysed by precorrin-6A synthase: MicB006_3144.
- Hydrogenobyrinate <=> Hydrogenobyrinate a,c diamide. Hydrogenobyrinate + 2 L-Glutamine + 2 ATP + 2 H2O <=> Hydrogenobyrinate a,c diamide + 2 Orthophosphate + 2 L-Glutamate + 2 ADP (R05224, EC 6.3.5.9). Catalysed by cobyrinic acid a,c-diamide synthase: MicB006_3997.
- Hydrogenobyrinate a,c diamide <=> Cob(II)yrinate a,c diamide. Hydrogenobyrinate a,c diamide + Cobalt ion + ATP + H2O <=> Cob(II)yrinate a,c diamide + Orthophosphate + ADP + H+ (R05227, EC 6.6.1.2). Catalysed by cobaltochelatase CobN: MicB006_3145.
- D-Glycerate <=> 2-Phospho-D-glycerate. D-Glycerate + ATP <=> 2-Phospho-D-glycerate + ADP (R08572, EC 2.7.1.165). Catalysed by glycerate 2-kinase: MicB006_3579.
- 2-Phosphoglycolate <=> Glycolate. 2-Phosphoglycolate + H2O <=> Glycolate + Orthophosphate (R01334, EC 3.1.3.18). Catalysed by phosphoglycolate phosphatase: MicB006_0512.
- Glycolate + Oxygen <=> Glyoxylate + Hydrogen peroxide (R00475, EC 1.1.3.15). Catalysed by glycolate dehydrogenase FAD-linked subunit: MicB006_1791; glycolate dehydrogenase FAD-binding subunit: MicB006_0336.
- Glyoxylate + L-Glutamate <=> 2-Oxoglutarate + Glycine. Glycine + 2-Oxoglutarate <=> Glyoxylate + L-Glutamate (R00372, EC 2.6.1.-). Catalysed by 2-aminoadipate transaminase: MicB006_6182, MicB006_6301.
- Glyoxylate <=> Glycine. L-Alanine + Glyoxylate <=> Pyruvate + Glycine (R00369, EC 2.6.1.-). Catalysed by 2-aminoadipate transaminase: MicB006_6182, MicB006_6301.
- Malonyl-[acp] methyl ester <=> 3-Ketoglutaryl-[acp] methyl ester. Malonyl-[acp] methyl ester + Malonyl-[acyl-carrier protein] <=> 3-Ketoglutaryl-[acp] methyl ester + CO2 + Acyl-carrier protein (R10115, EC 2.3.1.179). Catalysed by 3-oxoacyl-[acyl-carrier-protein] synthase II: MicB006_2538, MicB006_2541, MicB006_2824, MicB006_3725.
- 3-Ketoglutaryl-[acp] methyl ester <=> 3-Hydroxyglutaryl-[acp] methyl ester. 3-Ketoglutaryl-[acp] methyl ester + NADPH + H+ <=> 3-Hydroxyglutaryl-[acp] methyl ester + NADP+ (R10116, EC 1.1.1.100). Catalysed by 3-oxoacyl-[acyl-carrier protein] reductase: MicB006_0197, MicB006_0474, MicB006_0715, MicB006_3103, MicB006_3293, MicB006_3754, MicB006_3869, MicB006_4199, MicB006_5697, MicB006_5828.
- Glutaryl-[acp] methyl ester <=> 3-Ketopimeloyl-[acp] methyl ester. Glutaryl-[acp] methyl ester + Malonyl-[acyl-carrier protein] <=> 3-Ketopimeloyl-[acp] methyl ester + CO2 + Acyl-carrier protein (R10119, EC 2.3.1.179). Catalysed by 3-oxoacyl-[acyl-carrier-protein] synthase II: MicB006_2538, MicB006_2541, MicB006_2824, MicB006_3725.
- 3-Ketopimeloyl-[acp] methyl ester <=> 3-Hydroxypimeloyl-[acp] methyl ester. 3-Ketopimeloyl-[acp] methyl ester + NADPH + H+ <=> 3-Hydroxypimeloyl-[acp] methyl ester + NADP+ (R10120, EC 1.1.1.100). Catalysed by 3-oxoacyl-[acyl-carrier protein] reductase: MicB006_0197, MicB006_0474, MicB006_0715, MicB006_3103, MicB006_3293, MicB006_3754, MicB006_3869, MicB006_4199, MicB006_5697, MicB006_5828.
- Demethylmenaquinol <=> Menaquinol. Demethylmenaquinol + S-Adenosyl-L-methionine <=> Menaquinol + S-Adenosyl-L-homocysteine (R09736, EC 2.1.1.163). Catalysed by demethylmenaquinone methyltransferase / 2-methoxy-6-polyprenyl-1,4-benzoquinol methylase: MicB006_0402.
- UDP-glucose <=> UDP-glucuronate. UDP-glucose + H2O + 2 NAD+ <=> UDP-glucuronate + 2 NADH + 2 H+ (R00286, EC 1.1.1.22). Catalysed by UDPglucose 6-dehydrogenase: MicB006_0987.
- D-Xylulose <=> D-Xylulose 5-phosphate. ATP + D-Xylulose <=> ADP + D-Xylulose 5-phosphate (R01639, EC 2.7.1.17). Catalysed by xylulokinase: MicB006_4065.
- Isopenicillin N <=> Penicillin N (R04147, EC 5.1.1.17). Catalysed by isopenicillin-N epimerase: MicB006_1421.
- 5,10-Methylenetetrahydromethanopterin <=> 5-Methyl-5,6,7,8-tetrahydromethanopterin. 5,10-Methylenetetrahydromethanopterin + Reduced coenzyme F420 <=> 5-Methyl-5,6,7,8-tetrahydromethanopterin + Coenzyme F420 (R04464, EC 1.5.98.2). Catalysed by 5,10-methylenetetrahydromethanopterin reductase: MicB006_4996.
- (6Z,9Z,12Z,15Z,18Z,21Z)-Tetracosahexaenoyl-CoA => (2E,6Z,9Z,12Z,15Z,18Z,21Z)-Tetracosaheptaenoyl-CoA. (6Z,9Z,12Z,15Z,18Z,21Z)-Tetracosahexaenoyl-CoA + Oxygen <=> (2E,6Z,9Z,12Z,15Z,18Z,21Z)-Tetracosaheptaenoyl-CoA + Hydrogen peroxide (R07934, EC 1.3.3.6). Catalysed by acyl-CoA oxidase: MicB006_2887.
- (6Z,9Z,12Z,15Z,18Z)-Tetracosapentaenoyl-CoA => (2E,6Z,9Z,12Z,15Z,18Z)-Tetracosahexaenoyl-CoA. (6Z,9Z,12Z,15Z,18Z)-Tetracosapentaenoyl-CoA + Oxygen <=> (2E,6Z,9Z,12Z,15Z,18Z)-Tetracosahexaenoyl-CoA + Hydrogen peroxide (R07950, EC 1.3.3.6). Catalysed by acyl-CoA oxidase: MicB006_2887.
- Anthraniloyl-CoA <=> 2-Methylquinolin-4-ol. Anthraniloyl-CoA + 2 Malonyl-CoA <=> 2-Methylquinolin-4-ol + 3 CO2 + 3 CoA (R12049, EC 2.3.1.-). Catalysed by acyl carrier protein: MicB006_2054, MicB006_2543, MicB006_2735, MicB006_2822, MicB006_2825, MicB006_3724.
- Indoleglycerol phosphate <=> Indole. Indoleglycerol phosphate <=> Indole + D-Glyceraldehyde 3-phosphate (R02340, EC 4.2.1.20). Catalysed by tryptophan synthase alpha chain: MicB006_3419; tryptophan synthase beta chain: MicB006_3420.
- Acetate <=> Acetyl-CoA. ATP + Acetate + CoA <=> AMP + Diphosphate + Acetyl-CoA (R00235, EC 6.2.1.1). Catalysed by acetyl-CoA synthetase: MicB006_0438.
- L-Gulonate <=> L-Gulono-1,4-lactone. L-Gulono-1,4-lactone + H2O <=> L-Gulonate (R02933, EC 3.1.1.17). Catalysed by gluconolactonase: MicB006_4865.
- 5,10-Methylenetetrahydrofolate <=> 5-Methyltetrahydrofolate. 5-Methyltetrahydrofolate + NAD+ <=> 5,10-Methylenetetrahydrofolate + NADH + H+ (R07168, EC 1.5.1.54). Catalysed by methylenetetrahydrofolate reductase (NADH): MicB006_3503.
- 2-Oxo-3-hydroxy-4-phosphobutanoate <=> O-Phospho-4-hydroxy-L-threonine. O-Phospho-4-hydroxy-L-threonine + 2-Oxoglutarate <=> 2-Oxo-3-hydroxy-4-phosphobutanoate + L-Glutamate (R05085, EC 2.6.1.52). Catalysed by phosphoserine aminotransferase: MicB006_0528.
- Pyridoxine phosphate <=> Pyridoxal phosphate. Pyridoxine phosphate + Oxygen <=> Hydrogen peroxide + Pyridoxal phosphate (R00278, EC 1.4.3.5). Catalysed by pyridoxamine 5'-phosphate oxidase: MicB006_0531.
- L-4-Hydroxyphenylglycine + L-Arginine + L-Serine <=> Nocardicin G. 5 ATP + 3 L-4-Hydroxyphenylglycine + L-Arginine + L-Serine + H2O <=> 5 AMP + 5 Diphosphate + Nocardicin G + L-4-Hydroxyphenylglycyl-L-arginine (R10880). Catalysed by MbtH protein: MicB006_5892.
- D-Galactonate <=> 2-Dehydro-3-deoxy-D-galactonate. D-Galactonate <=> 2-Dehydro-3-deoxy-D-galactonate + H2O (R03033, EC 4.2.1.6). Catalysed by galactonate dehydratase: MicB006_3082.
- Thiamin monophosphate <=> Thiamine. Thiamin monophosphate + H2O <=> Thiamine + Orthophosphate (R02135, EC 3.1.3.100). Catalysed by ribosome biogenesis GTPase / thiamine phosphate phosphatase: MicB006_3337, MicB006_4273.
- 2-trans,6-trans-Farnesal <=> Farnesoic acid. 2-trans,6-trans-Farnesal + NAD+ + H2O <=> Farnesoic acid + NADH + H+ (R08146, EC 1.2.1.3). Catalysed by aldehyde dehydrogenase (NAD+): MicB006_0841, MicB006_5347.
- 3-Ureidopropionate <=> beta-Alanine. 3-Ureidopropionate + H2O <=> beta-Alanine + CO2 + Ammonia (R00905, EC 3.5.1.6). Catalysed by beta-ureidopropionase / N-carbamoyl-L-amino-acid hydrolase: MicB006_1197.
- (R)-3-Ureidoisobutyrate <=> (R)-3-Amino-2-methylpropanoate. (R)-3-Ureidoisobutyrate + H2O <=> (R)-3-Amino-2-methylpropanoate + CO2 + Ammonia (R04666, EC 3.5.1.6). Catalysed by beta-ureidopropionase / N-carbamoyl-L-amino-acid hydrolase: MicB006_1197.
- (S)-Allantoin <=> Allantoate. (S)-Allantoin + H2O <=> Allantoate (R02425, EC 3.5.2.5). Catalysed by allantoinase: MicB006_2860.
- L-Threonine <=> 2-Oxobutanoate. L-Threonine <=> 2-Oxobutanoate + Ammonia (R00996, EC 4.3.1.19). Catalysed by threonine dehydratase: MicB006_0334, MicB006_0977, MicB006_3649.
- (Gal)1 (GlcNAc)2 (S)1 <=> (Gal)1 (GlcNAc)1 (S)1. G13074 + H2O <=> G01391 + N-Acetyl-D-glucosamine (R07809, EC 3.2.1.52). Catalysed by hexosaminidase: MicB006_3832.
- (Gal)1 (GlcNAc)2 (S)2 <=> (Gal)1 (GlcNAc)1 (S)1. G13073 + H2O <=> G01391 + N-Acetyl-D-glucosamine 6-sulfate (R07810, EC 3.2.1.52). Catalysed by hexosaminidase: MicB006_3832.
- L-Cystathionine <=> L-Cysteine. L-Cystathionine + H2O <=> L-Cysteine + Ammonia + 2-Oxobutanoate (R01001, EC 4.4.1.1). Catalysed by cystathionine gamma-lyase: MicB006_1361.
- Very-long-chain acyl-CoA <=> Very-long-chain alpha-carboxyacyl-CoA. ATP + Very-long-chain acyl-CoA + HCO3- <=> ADP + Orthophosphate + Very-long-chain alpha-carboxyacyl-CoA (R13256, EC 6.4.1.-). Catalysed by acetyl-CoA/propionyl-CoA/long-chain acyl-CoA carboxylase, biotin carboxylase, biotin carboxyl carrier protein: MicB006_0869; propionyl-CoA/long-chain acyl-CoA carboxylase carboxyl transferase subunit: MicB006_0887.
- (2R)-O-Phospho-3-sulfolactate <=> (2R)-3-Sulfolactate. (2R)-O-Phospho-3-sulfolactate + H2O <=> (2R)-3-Sulfolactate + Orthophosphate (R05789, EC 3.1.3.71). Catalysed by 2-phosphosulfolactate phosphatase: MicB006_0207.
- (2R)-3-Sulfolactate <=> 3-Sulfopyruvate. (2R)-3-Sulfolactate + NAD+ <=> 3-Sulfopyruvate + NADH + H+ (R07136, EC 1.1.1.37). Catalysed by malate dehydrogenase: MicB006_4391.
- L-Arginine <=> L-Ornithine + Urea. L-Arginine + H2O <=> L-Ornithine + Urea (R00551, EC 3.5.3.1). Catalysed by arginase: MicB006_2114, MicB006_4090.
- Propanoyl-CoA <=> Propenoyl-CoA. Propanoyl-CoA + Oxygen <=> Propenoyl-CoA + Hydrogen peroxide (R12356, EC 1.3.3.6). Catalysed by acyl-CoA oxidase: MicB006_2887.
- 3-Oxopropanoate <=> Acetyl-CoA. 3-Oxopropanoate + CoA + NAD+ <=> Acetyl-CoA + CO2 + NADH + H+ (R00705, EC 1.2.1.18, 1.2.1.27). Catalysed by malonate-semialdehyde dehydrogenase (acetylating) / methylmalonate-semialdehyde dehydrogenase: MicB006_4095.
- 3-Oxopropanoate <=> Acetyl-CoA. 3-Oxopropanoate + CoA + NADP+ <=> Acetyl-CoA + CO2 + NADPH + H+ (R00706, EC 1.2.1.18). Catalysed by malonate-semialdehyde dehydrogenase (acetylating) / methylmalonate-semialdehyde dehydrogenase: MicB006_4095.
- 2-Hydroxycyclohexane-1-carbonyl-CoA <=> 2-Oxocyclohexane-1-carbonyl-CoA. 2-Hydroxycyclohexane-1-carbonyl-CoA + NAD+ <=> 2-Oxocyclohexane-1-carbonyl-CoA + NADH + H+ (R05582, EC 1.1.1.-). Catalysed by 2-hydroxycyclohexanecarboxyl-CoA dehydrogenase: MicB006_5649.
- L-Ribulose 5-phosphate <=> D-Xylulose 5-phosphate (R05850, EC 5.1.3.4). Catalysed by L-ribulose-5-phosphate 4-epimerase: MicB006_2778, MicB006_5745.
- D-Galacturonate <=> D-Tagaturonate (R01983, EC 5.3.1.12). Catalysed by glucuronate isomerase: MicB006_2602.
- Acetoacetate <=> (R)-3-Hydroxybutanoate. (R)-3-Hydroxybutanoate + NAD+ <=> Acetoacetate + NADH + H+ (R01361, EC 1.1.1.30). Catalysed by 3-hydroxybutyrate dehydrogenase: MicB006_5355.
- dTDP-3,4-dioxo-2,6-dideoxy-D-glucose <=> dTDP-4-oxo-2,6-dideoxy-D-allose. dTDP-3,4-dioxo-2,6-dideoxy-D-glucose + NADPH + H+ <=> dTDP-4-oxo-2,6-dideoxy-D-allose + NADP+ (R11051, EC 1.1.1.-). Catalysed by NDP-hexose C3-ketoreductase / dTDP-4-oxo-2-deoxy-alpha-D-pentos-2-ene 2,3-reductase: MicB006_0526.
- dTDP-3,4-dioxo-2,6-dideoxy-D-glucose <=> dTDP-3-amino-2,3,6-trideoxy-4-keto-D-glucose. dTDP-3,4-dioxo-2,6-dideoxy-D-glucose + L-Glutamate <=> dTDP-3-amino-2,3,6-trideoxy-4-keto-D-glucose + 2-Oxoglutarate (R06631, EC 2.6.1.-). Catalysed by dTDP-3-amino-2,3,6-trideoxy-4-keto-D-glucose/dTDP-3-amino-3,4,6-trideoxy-alpha-D-glucose/dTDP-2,6-dideoxy-D-kanosamine transaminase: MicB006_4930.
- L-Serine <=> Pyruvate. L-Serine <=> Pyruvate + Ammonia (R00220, EC 4.3.1.17, 4.3.1.19). Catalysed by L-serine dehydratase: MicB006_0539; threonine dehydratase: MicB006_0334, MicB006_0977, MicB006_3649.
- 3-Aminopropanal <=> beta-Alanine. 3-Aminopropanal + NAD+ + H2O <=> beta-Alanine + NADH + H+ (R00904, EC 1.2.1.3). Catalysed by aldehyde dehydrogenase (NAD+): MicB006_0841, MicB006_5347.
- L-Aspartate <=> (2S)-2-Nitrobutanedioate. L-Aspartate + 3 NADPH + 3 H+ + 3 Oxygen <=> (2S)-2-Nitrobutanedioate + 3 NADP+ + 4 H2O (R12907, EC 1.14.13.248). Catalysed by L-aspartate N-monooxygenase (nitrosuccinate-forming): MicB006_2940.
- (2S)-2-Nitrobutanedioate <=> Nitrite. (2S)-2-Nitrobutanedioate <=> Fumarate + Nitrite (R12947, EC 4.3.99.5). Catalysed by nitrosuccinate lyase: MicB006_2941.
- 8-Amino-7-(carboxyamino)nonanoate <=> Dethiobiotin. 8-Amino-7-(carboxyamino)nonanoate + ATP <=> Dethiobiotin + ADP + Orthophosphate (R12934, EC 6.3.3.3). Catalysed by dethiobiotin synthetase: MicB006_1706.
- CDP-3,6-dideoxy-D-glucose <=> CDP-3,6-dideoxy-D-mannose (R04266, EC 5.1.3.10). Catalysed by CDP-paratose 2-epimerase: MicB006_0084.
- UDP-2-acetamido-3-amino-2,3-dideoxy-alpha-D-glucuronate <=> UDP-2,3-diacetamido-2,3-dideoxy-alpha-D-glucuronate. Acetyl-CoA + UDP-2-acetamido-3-amino-2,3-dideoxy-alpha-D-glucuronate <=> CoA + UDP-2,3-diacetamido-2,3-dideoxy-alpha-D-glucuronate (R10100, EC 2.3.1.201). Catalysed by UDP-2-acetamido-3-amino-2,3-dideoxy-glucuronate N-acetyltransferase: MicB006_5156.
- GlcNAc-pyrophosphoryldecaprenol + dTDP-L-rhamnose <=> Rhamnosyl-N-acetyl-glucosaminyl-decaprenyl diphosphate. dTDP-L-rhamnose + GlcNAc-pyrophosphoryldecaprenol <=> dTDP + Rhamnosyl-N-acetyl-glucosaminyl-decaprenyl diphosphate (R12077, EC 2.4.1.289). Catalysed by N-acetylglucosaminyl-diphospho-decaprenol L-rhamnosyltransferase: MicB006_1205, MicB006_1207.
- 1D-myo-Inositol 3-phosphate <=> myo-Inositol. 1D-myo-Inositol 3-phosphate + H2O <=> myo-Inositol + Orthophosphate (R01187, EC 3.1.3.25). Catalysed by myo-inositol-1(or 4)-monophosphatase: MicB006_1617, MicB006_2065, MicB006_2436, MicB006_2740.
- 2-Oxo-2,3-dihydrofuran-5-acetate <=> 3-Oxoadipate. 2-Oxo-2,3-dihydrofuran-5-acetate + H2O <=> 3-Oxoadipate (R02991, EC 3.1.1.24). Catalysed by 3-oxoadipate enol-lactonase: MicB006_1747, MicB006_1751.
- 1-Acyl-sn-glycerol 3-phosphate <=> Phosphatidate. Phosphatidate + CoA <=> 1-Acyl-sn-glycerol 3-phosphate + Acyl-CoA (R02241, EC 2.3.1.51). Catalysed by 1-acyl-sn-glycerol-3-phosphate acyltransferase: MicB006_1359, MicB006_3539, MicB006_3920.
- 2,7-Dihydroxy-5-methyl-1-naphthoate <=> 2-Hydroxy-7-methoxy-5-methyl-1-naphthoate. S-Adenosyl-L-methionine + 2,7-Dihydroxy-5-methyl-1-naphthoate <=> S-Adenosyl-L-homocysteine + 2-Hydroxy-7-methoxy-5-methyl-1-naphthoate (R10963, EC 2.1.1.303). Catalysed by 2,7-dihydroxy-5-methyl-1-naphthoate 7-O-methyltransferase: MicB006_2815.
- (S)-beta-Tyrosyl-[pcp] <=> (S)-3-Chloro-beta-tyrosyl-[pcp]. (S)-beta-Tyrosyl-[pcp] + FADH2 + Cl- + Oxygen + H+ <=> (S)-3-Chloro-beta-tyrosyl-[pcp] + FAD + 2 H2O (R11368, EC 1.14.19.-). Catalysed by flavin reductase: MicB006_4937.
- dTDP-3-oxo-4,6-dideoxy-D-glucose <=> dTDP-3-amino-3,4,6-trideoxy-D-glucose. dTDP-3-oxo-4,6-dideoxy-D-glucose + L-Glutamate <=> dTDP-3-amino-3,4,6-trideoxy-D-glucose + 2-Oxoglutarate (R06426, EC 2.6.1.106). Catalysed by dTDP-3-amino-2,3,6-trideoxy-4-keto-D-glucose/dTDP-3-amino-3,4,6-trideoxy-alpha-D-glucose/dTDP-2,6-dideoxy-D-kanosamine transaminase: MicB006_4930.
- 2,5-Dioxopentanoate <=> 2-Oxoglutarate. 2,5-Dioxopentanoate + NADP+ + H2O <=> 2-Oxoglutarate + NADPH + H+ (R00264, EC 1.2.1.3). Catalysed by aldehyde dehydrogenase (NAD+): MicB006_0841, MicB006_5347.
- L-Lysine <=> N6-Hydroxy-L-lysine. L-Lysine + Oxygen + NADPH + H+ <=> N6-Hydroxy-L-lysine + NADP+ + H2O (R00448, EC 1.14.13.59). Catalysed by lysine N6-hydroxylase: MicB006_2881.
- Sedoheptulose 7-phosphate <=> D-glycero-alpha-D-manno-Heptose 7-phosphate (R09769, EC 5.3.1.28). Catalysed by D-sedoheptulose 7-phosphate isomerase: MicB006_5288.
- delta-Carotene <=> alpha-Carotene (R06962, EC 5.5.1.19). Catalysed by lycopene beta-cyclase: MicB006_2343.
- Prephenate <=> 3-(4-Hydroxyphenyl)pyruvate. Prephenate + NAD+ <=> 3-(4-Hydroxyphenyl)pyruvate + CO2 + NADH + H+ (R01728, EC 1.3.1.12). Catalysed by prephenate dehydrogenase: MicB006_4335.
- (R)-2-Aza-beta-tyrosyl-[pcp] <=> (R)-2-Aza-3-chloro-beta-tyrosyl-[pcp]. (R)-2-Aza-beta-tyrosyl-[pcp] + FADH2 + Cl- + Oxygen + H+ <=> (R)-2-Aza-3-chloro-beta-tyrosyl-[pcp] + FAD + 2 H2O (R11393, EC 1.14.19.-). Catalysed by flavin reductase: MicB006_4937.
- L-Arogenate <=> L-Phenylalanine. L-Arogenate <=> L-Phenylalanine + H2O + CO2 (R00691, EC 4.2.1.51). Catalysed by prephenate dehydratase: MicB006_6234.
- L-Glutamate 5-semialdehyde <=> L-Glutamate. L-Glutamate 5-semialdehyde + NADP+ + H2O <=> L-Glutamate + NADPH + H+ (R13148, EC 1.2.1.88). Catalysed by 1-pyrroline-5-carboxylate dehydrogenase: MicB006_1065.
- O-Acetyl-L-serine + Hydrogen sulfide <=> L-Cysteine. O-Acetyl-L-serine + Hydrogen sulfide <=> L-Cysteine + Acetate (R00897, EC 2.5.1.47). Catalysed by cysteine synthase: MicB006_0361.
- Sphingosine 1-phosphate <=> Ethanolamine phosphate. Sphingosine 1-phosphate <=> Ethanolamine phosphate + Hexadecenal (R06516, EC 4.1.2.27). Catalysed by sphinganine-1-phosphate aldolase: MicB006_4584.
- Betaine aldehyde <=> Betaine. Betaine aldehyde + NAD+ + H2O <=> Betaine + NADH + 2 H+ (R02565, EC 1.2.1.8). Catalysed by betaine-aldehyde dehydrogenase: MicB006_1029.
- Betaine aldehyde <=> Betaine. Betaine aldehyde + NADP+ + H2O <=> Betaine + NADPH + 2 H+ (R02566, EC 1.2.1.8). Catalysed by betaine-aldehyde dehydrogenase: MicB006_1029.
- D-Glucose 1-phosphate <=> D-Glucose 6-phosphate (R08639, EC 5.4.2.2). Catalysed by phosphoglucomutase: MicB006_5176.
- UDP-N-acetyl-alpha-D-glucosamine <=> UDP-N-acetyl-D-mannosamine (R00420, EC 5.1.3.14). Catalysed by UDP-N-acetylglucosamine 2-epimerase (non-hydrolysing): MicB006_5149.
- Hexadecanoic acid <=> Palmitoyl-CoA. ATP + Hexadecanoic acid + CoA <=> AMP + Palmitoyl-CoA + Diphosphate (R01280, EC 6.2.1.3). Catalysed by long-chain-fatty-acid---CoA ligase: MicB006_3100, MicB006_3436, MicB006_3548, MicB006_4658, MicB006_5865.
- Ubiquinone + NADH + H+ => Ubiquinol + NAD+. Ubiquinone + NADH + H+ + 4 H+ <=> Ubiquinol + NAD+ + 4 H+ (R11945, EC 7.1.1.2). Catalysed by NADH-quinone oxidoreductase subunit A: MicB006_0405, MicB006_0690; NADH-quinone oxidoreductase subunit B: MicB006_0406, MicB006_4582; NADH-quinone oxidoreductase subunit C: MicB006_0407, MicB006_4579; NADH-quinone oxidoreductase subunit D: MicB006_0408, MicB006_1907; NADH-quinone oxidoreductase subunit E: MicB006_0409; NADH-quinone oxidoreductase subunit F: MicB006_0410; NADH-quinone oxidoreductase subunit G: MicB006_0411; NADH-quinone oxidoreductase subunit H: MicB006_0412, MicB006_4578; NADH-quinone oxidoreductase subunit I: MicB006_0413, MicB006_4575; NADH-quinone oxidoreductase subunit J: MicB006_0414, MicB006_4574; NADH-quinone oxidoreductase subunit K: MicB006_0415, MicB006_4573; NADH-quinone oxidoreductase subunit L: MicB006_0416, MicB006_4572; NADH-quinone oxidoreductase subunit M: MicB006_0417, MicB006_4571; NADH-quinone oxidoreductase subunit N: MicB006_0418, MicB006_4570.
- D-Ribose 5-phosphate <=> 5-Phospho-alpha-D-ribose 1-diphosphate. ATP + D-Ribose 5-phosphate <=> AMP + 5-Phospho-alpha-D-ribose 1-diphosphate (R01049, EC 2.7.6.1). Catalysed by ribose-phosphate pyrophosphokinase: MicB006_0788, MicB006_4284.
- D-Ribose 5-phosphate + D-Glyceraldehyde 3-phosphate + L-Glutamine <=> Pyridoxal phosphate. D-Ribose 5-phosphate + D-Glyceraldehyde 3-phosphate + L-Glutamine <=> Pyridoxal phosphate + L-Glutamate + 3 H2O + Orthophosphate (R10089, EC 4.3.3.6). Catalysed by pyridoxal 5'-phosphate synthase pdxS subunit: MicB006_5327; pyridoxal 5'-phosphate synthase pdxT subunit: MicB006_5328.
- 2-Oxoadipate <=> Glutaryl-CoA. 2-Oxoadipate + CoA + NAD+ <=> Glutaryl-CoA + CO2 + NADH + H+ (R01933, EC 1.2.1.-). Catalysed by dihydrolipoyl dehydrogenase: MicB006_3603.
- Cadaverine <=> N-Hydroxycadaverine. Cadaverine + FADH2 + Oxygen <=> N-Hydroxycadaverine + FAD + H2O (R13598, EC 1.14.13.-). Catalysed by putrescine/cadaverine/1,3-diaminopropane N-hydroxylase: MicB006_2754.
- Malonyl-[acyl-carrier protein] + Hexadecanoyl-[acp] <=> 3-Oxostearoyl-[acp]. Hexadecanoyl-[acp] + Malonyl-[acyl-carrier protein] <=> 3-Oxostearoyl-[acp] + Acyl-carrier protein + CO2 (R07762, EC 2.3.1.179). Catalysed by 3-oxoacyl-[acyl-carrier-protein] synthase II: MicB006_2538, MicB006_2541, MicB006_2824, MicB006_3725.
- 3-Oxostearoyl-[acp] <=> (3R)-3-Hydroxyoctadecanoyl-[acyl-carrier protein]. 3-Oxostearoyl-[acp] + NADPH + H+ <=> (3R)-3-Hydroxyoctadecanoyl-[acyl-carrier protein] + NADP+ (R07763, EC 1.1.1.100). Catalysed by 3-oxoacyl-[acyl-carrier protein] reductase: MicB006_0197, MicB006_0474, MicB006_0715, MicB006_3103, MicB006_3293, MicB006_3754, MicB006_3869, MicB006_4199, MicB006_5697, MicB006_5828.
- Retinol <=> Retinal. Retinol + NAD+ <=> Retinal + NADH + H+ (R02124, EC 1.1.1.1). Catalysed by S-(hydroxymethyl)glutathione dehydrogenase / alcohol dehydrogenase: MicB006_5063, MicB006_5348; alcohol dehydrogenase, propanol-preferring: MicB006_2305, MicB006_5469.
- CoA <=> Acyl-carrier protein. CoA + Apo-[acyl-carrier protein] <=> Adenosine 3',5'-bisphosphate + Acyl-carrier protein (R01625, EC 2.7.8.-). Catalysed by 4'-phosphopantetheinyl transferase: MicB006_2821.
- Hexadecanoyl-[acp] <=> Hexadecenoyl-[acyl-carrier protein]. Hexadecanoyl-[acp] + 2 Reduced ferredoxin + Oxygen + 2 H+ <=> Hexadecenoyl-[acyl-carrier protein] + 2 Oxidized ferredoxin + 2 H2O (R08161, EC 1.14.19.2). Catalysed by acyl-[acyl-carrier protein] desaturase: MicB006_5368.
- Malonyl-CoA <=> 3-Hydroxyhexadeca-4,6,8,10,12,14-hexaenoyl-[acp]. 8 Malonyl-CoA + 7 NADPH + 7 H+ + Acyl-carrier protein <=> 3-Hydroxyhexadeca-4,6,8,10,12,14-hexaenoyl-[acp] + 8 CoA + 8 CO2 + 6 H2O + 7 NADP+ (R11435). Catalysed by enediyne polyketide synthase: MicB006_4939.
- Acetoacetyl-CoA <=> Acetoacetate. ATP + Acetoacetate + CoA <=> AMP + Diphosphate + Acetoacetyl-CoA (R01357, EC 6.2.1.16). Catalysed by acetoacetyl-CoA synthetase: MicB006_0991.
- Acetoacetyl-CoA <=> (S)-3-Hydroxybutanoyl-CoA. (S)-3-Hydroxybutanoyl-CoA + NADP+ <=> Acetoacetyl-CoA + NADPH + H+ (R01976, EC 1.1.1.157). Catalysed by 3-hydroxybutyryl-CoA dehydrogenase: MicB006_0222, MicB006_4127, MicB006_4142.
- (S)-3-Hydroxybutanoyl-CoA <=> (R)-3-Hydroxybutanoyl-CoA (R03276, EC 5.1.2.3). Catalysed by 3-hydroxyacyl-CoA dehydrogenase / enoyl-CoA hydratase / 3-hydroxybutyryl-CoA epimerase: MicB006_5206.
- Butanoyl-CoA <=> Crotonoyl-CoA. Butanoyl-CoA + NADP+ <=> Crotonoyl-CoA + NADPH + H+ (R09738, EC 1.3.1.86). Catalysed by crotonyl-CoA reductase: MicB006_4119.
- 3-Oxopropanoate <=> beta-Alanine. beta-Alanine + 2-Oxoglutarate <=> 3-Oxopropanoate + L-Glutamate (R00908, EC 2.6.1.19, 2.6.1.55). Catalysed by 4-aminobutyrate aminotransferase: MicB006_3207; 4-aminobutyrate aminotransferase / (S)-3-amino-2-methylpropionate transaminase / 5-aminovalerate transaminase: MicB006_1028, MicB006_2064; taurine---2-oxoglutarate transaminase: MicB006_4096.
- Propanoyl-CoA <=> Propanoyl phosphate. Propanoyl-CoA + Orthophosphate <=> Propanoyl phosphate + CoA (R00921, EC 2.3.1.8). Catalysed by phosphate acetyltransferase: MicB006_4240.
- Propanoyl-CoA <=> 2-Methylacetoacetyl-CoA. Propanoyl-CoA + Acetyl-CoA <=> CoA + 2-Methylacetoacetyl-CoA (R00927, EC 2.3.1.16). Catalysed by acetyl-CoA acyltransferase: MicB006_5684, MicB006_1646, MicB006_6176.
- Propanoyl-CoA <=> Enzyme N6-(S-propyldihydrolipoyl)lysine. Propanoyl-CoA + Enzyme N6-(dihydrolipoyl)lysine <=> CoA + Enzyme N6-(S-propyldihydrolipoyl)lysine (R10998, EC 2.3.1.168). Catalysed by 2-oxoisovalerate dehydrogenase E2 component (dihydrolipoyl transacylase): MicB006_0137, MicB006_2503, MicB006_4099.
- 2,5-Dichloro-4-oxohex-2-enedioate <=> 2,5-Dichloro-carboxymethylenebut-2-en-4-olide. 2,5-Dichloro-carboxymethylenebut-2-en-4-olide + H2O <=> 2,5-Dichloro-4-oxohex-2-enedioate (R06835, EC 3.1.1.45). Catalysed by carboxymethylenebutenolidase: MicB006_0938, MicB006_2372.
- L-Glutamate <=> L-Glutamine. L-Glutamine + H2O <=> L-Glutamate + Ammonia (R00256, EC 3.5.1.2, 6.3.5.5). Catalysed by carbamoyl-phosphate synthase large subunit: MicB006_5401; carbamoyl-phosphate synthase small subunit: MicB006_5400; phosphoribosylformylglycinamidine synthase subunit PurQ / glutaminase: MicB006_0205.
- 2-Oxoglutarate <=> L-Glutamate. 2 L-Glutamate + NADP+ <=> L-Glutamine + 2-Oxoglutarate + NADPH + H+ (R00114, EC 1.4.1.13). Catalysed by glutamate synthase (NADPH) large chain: MicB006_3414; glutamate synthase (NADPH) small chain: MicB006_3413.
- L-Glutamate <=> (S)-1-Pyrroline-5-carboxylate. (S)-1-Pyrroline-5-carboxylate + NAD+ + 2 H2O <=> L-Glutamate + NADH + H+ (R00707, EC 1.2.1.88). Catalysed by 1-pyrroline-5-carboxylate dehydrogenase: MicB006_1065.
